One carbon pool by folate in Bacteroidales bacterium UBA5342
Subsystem of 1950623.0 (lanl/friendlyNets), a genome-scale metabolic model of Bacteroidales bacterium UBA5342. It holds 9 reactions and 9 genes.
The model file names no subsystems; reactions are grouped by the subsystem or pathway that their identifiers have in BiGG, VMH, KEGG or MetaCyc, so a group may be only a fragment of its pathway.

reaction | equation | compartment | EC | gene rule | PMID
5-methyltetrahydrofolate:NADP+ oxidoreductase | 5-Methyltetrahydrofolate + NADP <-> 5-10-Methylenetetrahydrofolate + NADPH + H+ | cytosol | 1.5.1.20 | MDA3823444.1 | -
5,10-methylenetetrahydrofolate:NADP+ oxidoreductase | NADP + 5-10-Methylenetetrahydrofolate <-> 5-10-Methenyltetrahydrofolate + NADPH | cytosol | 1.5.1.5 | MDA3822066.1 | -
5,10-Methenyltetrahydrofolate 5-hydrolase(decyclizing) | H2O + 5-10-Methenyltetrahydrofolate <-> 10-Formyltetrahydrofolate + H+ | cytosol | 3.5.4.9 | MDA3822066.1 | -
5-Formiminotetrahydrofolate ammonia-lyase (cyclizing) | NH3 + 5-10-Methenyltetrahydrofolate -> 5-Formiminotetrahydrofolate + 2 H+ | cytosol | 4.3.1.4 | MDA3821467.1 | -
rxn03005 | N-Formyl-GAR + 2 H+ + Tetrahydrofolate <-> GAR + H2O + 5-10-Methenyltetrahydrofolate | cytosol | 2.1.2.2 | MDA3823298.1 | -
S-Aminomethyldihydrolipoylprotein:(6S)-tetrahydrofolate aminomethyltransferase (ammonia-forming) | H2O + 5-10-Methenyltetrahydrofolate <-> 5-Formyltetrahydrofolate + H+ | cytosol | 2.1.2.10 | MDA3821436.1 or MDA3824309.1 or MDA3821913.1 | -
Dihydrofolate:NADP+ oxidoreductase | Folate + NADPH + H+ -> Dihydrofolate + NADP | cytosol | 1.5.1.3 | - | -
5,6,7,8-Tetrahydrofolate:NADP+ oxidoreductase | NADPH + H+ + Dihydrofolate -> NADP + Tetrahydrofolate | cytosol | 1.5.1.3 | - | -
Formate:tetrahydrofolate ligase (ADP-forming) | ATP + Formate + Tetrahydrofolate -> ADP + Phosphate + 10-Formyltetrahydrofolate | cytosol | 6.3.4.3 | MDA3822050.1 or MDA3821852.1 | -